One subsystem of E. coli iJR904 (bioasp/meneco-pp), a genome-scale metabolic model of an organism or community that the file does not name: 18 reactions.
The model file names no subsystems; reactions are grouped by the subsystem or pathway that their identifiers have in BiGG, VMH, KEGG or MetaCyc, so a group may be only a fragment of its pathway.

1. Phosphatidylglycerol phosphate phosphatase (Ecoli), EC 3.1.3.27
   H2O + 0.02 Phosphatidylglycerophosphate (Ecoli) -> Phosphate + 0.02 Phosphatidylglycerol (Ecoli)  (cytosol)

2. Cardiolipin Synthase (E.coli)
   0.04 Phosphatidylglycerol (Ecoli) <-> Glycerol + 0.02 Cardiolipin (Ecoli)  (cytosol)

3. Acetyl-CoA ACP transacylase, EC 2.3.1.-, 2.3.1.179, 2.3.1.180
   ACP + Acetyl-CoA <-> Acetyl-ACP + Coenzyme A  (cytosol)

4. Beta-ketoacyl-ACP synthase, EC 2.3.1.-, 2.3.1.179, 2.3.1.180
   Acetyl-ACP + H+ + Malonyl-[acyl-carrier protein] -> CO2 + ACP + Acetoacetyl-ACP  (cytosol)

5. Malonyl-CoA-ACP transacylase, EC 2.3.1.-, 2.3.1.0, 2.3.1.39
   ACP + Malonyl CoA C24H33N7O19P3S <-> Malonyl-[acyl-carrier protein] + Coenzyme A  (cytosol)

6. Fatty acid biosynthesis (n-C12:0)
   Acetoacetyl-ACP + 14 H+ + 4 Malonyl-[acyl-carrier protein] + 10 Nicotinamide adenine dinucleotide phosphate - reduced -> 4 CO2 + 10 Nicotinamide adenine dinucleotide phosphate + 5 H2O + Dodecanoyl-ACP (n-C12:0ACP) + 4 ACP  (cytosol)

7. 3-hydroxy-myristoyl-ACP synthesis
   Dodecanoyl-ACP (n-C12:0ACP) + 2 H+ + Malonyl-[acyl-carrier protein] + Nicotinamide adenine dinucleotide phosphate - reduced -> CO2 + (R)-3-Hydroxytetradecanoyl-[acyl-carrier protein] + Nicotinamide adenine dinucleotide phosphate + ACP  (cytosol)

8. Fatty acid biosynthesis (n-C14:0)
   Acetoacetyl-ACP + 17 H+ + 5 Malonyl-[acyl-carrier protein] + 12 Nicotinamide adenine dinucleotide phosphate - reduced -> 5 CO2 + 12 Nicotinamide adenine dinucleotide phosphate + 6 H2O + 5 ACP + Myristoyl-ACP (n-C14:0ACP)  (cytosol)

9. Phosphatidic acid synthase (Ecoli)
   Glycerol 3-phosphate + 0.14 Cis-hexadec-9-enoyl-[acyl-carrier protein] (n-C16:1) + 0.04 Myristoyl-ACP (n-C14:0ACP) + Cis-octadec-11-enoyl-[acyl-carrier protein] (n-C18:1) + 0.72 Palmitoyl-ACP (n-C16:0ACP) + 0.1 Cis-tetradec-7-enoyl-[acyl-carrier protein] (n-C14:1) -> 0.02 Phosphatidate (E.coli) + 2 ACP  (cytosol)

10. CDP-Diacylglycerol synthetase (Ecoli)
   CTP C9H12N3O14P3 + H+ + 0.02 Phosphatidate (E.coli) <-> 0.02 CDPdiacylglycerol (E coli) + Diphosphate  (cytosol)

11. CDP-Diacylglycerol pyrophostatase (Ecoli)
   0.02 CDPdiacylglycerol (E coli) + H2O -> 0.02 Phosphatidate (E.coli) + 2 H+ + CMP C9H12N3O8P  (cytosol)

12. Phosphatidylserine syntase (Ecoli)
   0.02 CDPdiacylglycerol (E coli) + ser-L <-> H+ + 0.02 Phosphatidylserine (Ecoli) + CMP C9H12N3O8P  (cytosol)

13. Phosphatidylserine decarboxylase (Ecoli), EC 4.1.1.65
   H+ + 0.02 Phosphatidylserine (Ecoli) -> CO2 + 0.02 Phosphatidylethanolamine (ecoli)  (cytosol)

14. Fatty acid biosynthesis (n-C16:0)
   Acetoacetyl-ACP + 20 H+ + 6 Malonyl-[acyl-carrier protein] + 14 Nicotinamide adenine dinucleotide phosphate - reduced -> 6 CO2 + 14 Nicotinamide adenine dinucleotide phosphate + 7 H2O + Palmitoyl-ACP (n-C16:0ACP) + 6 ACP  (cytosol)

15. Fatty acid biosynthesis (n-C16:1)
   Acetoacetyl-ACP + 19 H+ + 6 Malonyl-[acyl-carrier protein] + 13 Nicotinamide adenine dinucleotide phosphate - reduced -> 6 CO2 + 13 Nicotinamide adenine dinucleotide phosphate + 7 H2O + Cis-hexadec-9-enoyl-[acyl-carrier protein] (n-C16:1) + 6 ACP  (cytosol)

16. Fatty acid biosynthesis (n-C18:1)
   Acetoacetyl-ACP + 22 H+ + 7 Malonyl-[acyl-carrier protein] + 15 Nicotinamide adenine dinucleotide phosphate - reduced -> 7 CO2 + Cis-octadec-11-enoyl-[acyl-carrier protein] (n-C18:1) + 15 Nicotinamide adenine dinucleotide phosphate + 8 H2O + 7 ACP  (cytosol)

17. Beta-ketoacyl-ACP synthase (2), EC 2.3.1.180
   Acetyl-CoA + H+ + Malonyl-[acyl-carrier protein] -> CO2 + Coenzyme A + Acetoacetyl-ACP  (cytosol)

18. Malonyl-ACP decarboxylase, EC 2.3.1, 4.1.1.87
   H+ + Malonyl-[acyl-carrier protein] -> CO2 + Acetyl-ACP  (cytosol)

Subsystem: Membrane Lipid Metabolism